Pathway: Metabolic pathways - Aeromonas bestiarum (part 5 of 9)
KEGG pathway abes01100
Organism: Aeromonas bestiarum (Prokaryotes > Bacteria > other Gammaproteobacteria > Aeromonas)
The steps and any description are KEGG's general ones. This genome's genes are matched to them by orthology.

[Reductive pentose phosphate cycle (Calvin cycle) (module M00165, partly present)]
(9) From the product of step 7: D-Erythrose 4-phosphate + D-Fructose 6-phosphate <=> Sedoheptulose 7-phosphate + D-Glyceraldehyde 3-phosphate. Reaction R08575 (tal), as in step 2 of module M00007.
(10) From the product of step 8: Sedoheptulose 1,7-bisphosphate <=> Sedoheptulose 7-phosphate. Reaction R01845. No gene is listed for this step.
(11) Sedoheptulose 7-phosphate + D-Glyceraldehyde 3-phosphate <=> D-Ribose 5-phosphate + D-Xylulose 5-phosphate. Reaction R01641 (tkt), as in step 3 of module M00007.
(12) D-Ribose 5-phosphate <=> D-Ribulose 5-phosphate. Reaction R01056 (rpiA), as in step 5 of module M00007.
(13) From the product of step 11: D-Xylulose 5-phosphate <=> D-Ribulose 5-phosphate. Reaction R01529 (IU367_05535), as in step 4 of module M00007.
(14) D-Ribulose 5-phosphate <=> D-Ribulose 1,5-bisphosphate. ATP + D-Ribulose 5-phosphate <=> ADP + D-Ribulose 1,5-bisphosphate (R01523, EC 2.7.1.19). Catalysed by phosphoribulokinase: IU367_16755.

[De novo purine biosynthesis, PRPP + glutamine => IMP (module M00048, partly present)]
(1) 5-Phospho-alpha-D-ribose 1-diphosphate + L-Glutamine <=> 5-Phosphoribosylamine. 5-Phosphoribosylamine + Diphosphate + L-Glutamate <=> L-Glutamine + 5-Phospho-alpha-D-ribose 1-diphosphate + H2O (R01072, EC 2.4.2.14). Catalysed by amidophosphoribosyltransferase: purF (IU367_09195).
(2) 5-Phosphoribosylamine <=> 5'-Phosphoribosylglycinamide. ATP + 5-Phosphoribosylamine + Glycine <=> ADP + Orthophosphate + 5'-Phosphoribosylglycinamide (R04144, EC 6.3.4.13). Catalysed by phosphoribosylamine---glycine ligase: purD (IU367_17545).
(3) 5'-Phosphoribosylglycinamide <=> 5'-Phosphoribosyl-N-formylglycinamide. 10-Formyltetrahydrofolate + 5'-Phosphoribosylglycinamide <=> Tetrahydrofolate + 5'-Phosphoribosyl-N-formylglycinamide (R04325, EC 2.1.2.2). Catalysed by phosphoribosylglycinamide formyltransferase 1: purN (IU367_07410). Alternatively: Formate + ATP + 5'-Phosphoribosylglycinamide <=> ADP + Orthophosphate + 5'-Phosphoribosyl-N-formylglycinamide (R06974, EC 6.3.1.21). Catalysed by phosphoribosylglycinamide formyltransferase 2: purT (IU367_11675).
(4) 5'-Phosphoribosyl-N-formylglycinamide <=> 2-(Formamido)-N1-(5'-phosphoribosyl)acetamidine. ATP + 5'-Phosphoribosyl-N-formylglycinamide + L-Glutamine + H2O <=> ADP + Orthophosphate + 2-(Formamido)-N1-(5'-phosphoribosyl)acetamidine + L-Glutamate (R04463, EC 6.3.5.3). Catalysed by phosphoribosylformylglycinamidine synthase: purL (IU367_13070).
(5) 2-(Formamido)-N1-(5'-phosphoribosyl)acetamidine <=> Aminoimidazole ribotide. ATP + 2-(Formamido)-N1-(5'-phosphoribosyl)acetamidine <=> ADP + Orthophosphate + Aminoimidazole ribotide (R04208, EC 6.3.3.1). Catalysed by phosphoribosylformylglycinamidine cyclo-ligase: purM (IU367_07415).
(6) Aminoimidazole ribotide <=> 5-Carboxyamino-1-(5-phospho-D-ribosyl)imidazole. Reaction R07404. No gene is listed for this step.
(7) 5-Carboxyamino-1-(5-phospho-D-ribosyl)imidazole <=> 1-(5-Phospho-D-ribosyl)-5-amino-4-imidazolecarboxylate (R07405, EC 5.4.99.18). Catalysed by 5-(carboxyamino)imidazole ribonucleotide mutase: purE (IU367_00945).
(8) 1-(5-Phospho-D-ribosyl)-5-amino-4-imidazolecarboxylate <=> 1-(5'-Phosphoribosyl)-5-amino-4-(N-succinocarboxamide)-imidazole. ATP + 1-(5-Phospho-D-ribosyl)-5-amino-4-imidazolecarboxylate + L-Aspartate <=> ADP + Orthophosphate + 1-(5'-Phosphoribosyl)-5-amino-4-(N-succinocarboxamide)-imidazole (R04591, EC 6.3.2.6). Catalysed by phosphoribosylaminoimidazole-succinocarboxamide synthase: IU367_04040.
(9) 1-(5'-Phosphoribosyl)-5-amino-4-(N-succinocarboxamide)-imidazole <=> 1-(5'-Phosphoribosyl)-5-amino-4-imidazolecarboxamide. 1-(5'-Phosphoribosyl)-5-amino-4-(N-succinocarboxamide)-imidazole <=> Fumarate + 1-(5'-Phosphoribosyl)-5-amino-4-imidazolecarboxamide (R04559, EC 4.3.2.2). Catalysed by adenylosuccinate lyase: purB.
(10) 1-(5'-Phosphoribosyl)-5-amino-4-imidazolecarboxamide <=> 1-(5'-Phosphoribosyl)-5-formamido-4-imidazolecarboxamide. 10-Formyltetrahydrofolate + 1-(5'-Phosphoribosyl)-5-amino-4-imidazolecarboxamide <=> Tetrahydrofolate + 1-(5'-Phosphoribosyl)-5-formamido-4-imidazolecarboxamide (R04560, EC 2.1.2.3). Catalysed by phosphoribosylaminoimidazolecarboxamide formyltransferase / IMP cyclohydrolase: purH (IU367_17540).
(11) 1-(5'-Phosphoribosyl)-5-formamido-4-imidazolecarboxamide <=> IMP. IMP + H2O <=> 1-(5'-Phosphoribosyl)-5-formamido-4-imidazolecarboxamide (R01127, EC 3.5.4.10). Catalysed by phosphoribosylaminoimidazolecarboxamide formyltransferase / IMP cyclohydrolase: purH.

[Reductive citrate cycle (Arnon-Buchanan cycle) (module M00173, partly present)]
(1) Acetyl-CoA <=> Pyruvate. Reaction R01196 (nifJ), as in the alternative to steps 1-3 of module M00307. Alternatively: Reaction R10866 (nifJ), as in the alternative to steps 1-3 of module M00307.
(2) Pyruvate <=> Phosphoenolpyruvate. ATP + Pyruvate + H2O <=> AMP + Phosphoenolpyruvate + Orthophosphate (R00199, EC 2.7.9.2). Catalysed by pyruvate, water dikinase: ppsA (IU367_08225).
(3) Phosphoenolpyruvate <=> Oxaloacetate. Orthophosphate + Oxaloacetate <=> H2O + Phosphoenolpyruvate + CO2 (R00345, EC 4.1.1.31). Catalysed by phosphoenolpyruvate carboxylase: ppc (IU367_18785).
(4) Oxaloacetate <=> (S)-Malate. Reaction R00342 (mdh), as in step 10 of module M00009.
(5) (S)-Malate <=> Fumarate. Reaction R01082 (IU367_09835, fumC), as in step 9 of module M00009.
(6) Fumarate <=> Succinate. Reaction R02164 (sdhA, IU367_09500, sdhC, sdhD, frdA, IU367_05415, IU367_05410, frdD), as in step 8 of module M00009.
(7) Succinate <=> Succinyl-CoA. Reaction R00405 (sucD, sucC), as in step 7 of module M00009.
(8) Succinyl-CoA <=> 2-Oxoglutarate. Reaction R01197. No gene is listed for this step.
(9) 2-Oxoglutarate <=> Isocitrate. Reaction R00267 (icd), as in step 3 of module M00009.
(10) Isocitrate <=> cis-Aconitate. Reaction R01900 (acnB), as in step 2 of module M00009.
(11) cis-Aconitate <=> Citrate. Reaction R01325 (acnB), as in step 2 of module M00009.
(12) Citrate <=> (3S)-Citryl-CoA. Reaction R01322. No gene is listed for this step.
(13) (3S)-Citryl-CoA <=> Oxaloacetate + Acetyl-CoA. Reaction R00354. No gene is listed for this step.

[Pentose phosphate pathway (Pentose phosphate cycle) (module M00004, partly present)]
(1) beta-D-Glucose 6-phosphate <=> D-Glucono-1,5-lactone 6-phosphate. Reaction R02736 or R10907. No gene is listed for this step.
(2) D-Glucono-1,5-lactone 6-phosphate <=> 6-Phospho-D-gluconate. D-Glucono-1,5-lactone 6-phosphate + H2O <=> 6-Phospho-D-gluconate (R02035, EC 3.1.1.31). Catalysed by 6-phosphogluconolactonase: IU367_06190.
(3) 6-Phospho-D-gluconate <=> D-Ribulose 5-phosphate. Reaction R01528 or R10221. No gene is listed for this step.
(4) D-Ribulose 5-phosphate <=> D-Xylulose 5-phosphate. Reaction R01529 (IU367_05535), as in step 4 of module M00007.
(5) From the product of step 3: D-Ribulose 5-phosphate <=> D-Ribose 5-phosphate. Reaction R01056 (rpiA), as in step 5 of module M00007.
(6) D-Ribose 5-phosphate + D-Xylulose 5-phosphate <=> Sedoheptulose 7-phosphate + D-Glyceraldehyde 3-phosphate. Reaction R01641 (tkt), as in step 3 of module M00007.
(7) Sedoheptulose 7-phosphate + D-Glyceraldehyde 3-phosphate <=> D-Erythrose 4-phosphate + D-Fructose 6-phosphate. Reaction R08575 (tal), as in step 2 of module M00007.
(8) D-Erythrose 4-phosphate + D-Xylulose 5-phosphate <=> D-Fructose 6-phosphate + D-Glyceraldehyde 3-phosphate. Reaction R01067 (tkt), as in step 1 of module M00007.
(9) D-Fructose 6-phosphate <=> alpha-D-Glucose 6-phosphate. Reaction R13199 (pgi, IU367_10280), as in step 2 of module M00001.
(10) alpha-D-Glucose 6-phosphate <=> beta-D-Glucose 6-phosphate (R02739, EC 5.1.3.15, 5.3.1.9). Catalysed by glucose-6-phosphate 1-epimerase: IU367_03390; glucose-6-phosphate isomerase: pgi; glucose-6-phosphate isomerase, archaeal: IU367_10280.

[C5 isoprenoid biosynthesis, non-mevalonate pathway (module M00096, partly present)]
(1) D-Glyceraldehyde 3-phosphate + Pyruvate <=> 1-Deoxy-D-xylulose 5-phosphate. Pyruvate + D-Glyceraldehyde 3-phosphate <=> 1-Deoxy-D-xylulose 5-phosphate + CO2 (R05636, EC 2.2.1.7). Catalysed by 1-deoxy-D-xylulose-5-phosphate synthase: dxs (IU367_04780).
(2) 1-Deoxy-D-xylulose 5-phosphate <=> 2-C-Methyl-D-erythritol 4-phosphate. 2-C-Methyl-D-erythritol 4-phosphate + NADP+ <=> 1-Deoxy-D-xylulose 5-phosphate + NADPH + H+ (R05688, EC 1.1.1.267). Catalysed by 1-deoxy-D-xylulose-5-phosphate reductoisomerase: ispC (IU367_16070).
(3) 2-C-Methyl-D-erythritol 4-phosphate <=> 4-(Cytidine 5'-diphospho)-2-C-methyl-D-erythritol. 2-C-Methyl-D-erythritol 4-phosphate + CTP <=> 4-(Cytidine 5'-diphospho)-2-C-methyl-D-erythritol + Diphosphate (R05633, EC 2.7.7.60). Catalysed by 2-C-methyl-D-erythritol 4-phosphate cytidylyltransferase: ispD (IU367_17625).
(4) 4-(Cytidine 5'-diphospho)-2-C-methyl-D-erythritol <=> 2-Phospho-4-(cytidine 5'-diphospho)-2-C-methyl-D-erythritol. 4-(Cytidine 5'-diphospho)-2-C-methyl-D-erythritol + ATP <=> 2-Phospho-4-(cytidine 5'-diphospho)-2-C-methyl-D-erythritol + ADP (R05634, EC 2.7.1.148). Catalysed by 4-diphosphocytidyl-2-C-methyl-D-erythritol kinase: ispE (IU367_05710).
(5) 2-Phospho-4-(cytidine 5'-diphospho)-2-C-methyl-D-erythritol <=> 2-C-Methyl-D-erythritol 2,4-cyclodiphosphate. 2-Phospho-4-(cytidine 5'-diphospho)-2-C-methyl-D-erythritol <=> 2-C-Methyl-D-erythritol 2,4-cyclodiphosphate + CMP (R05637, EC 4.6.1.12). Catalysed by 2-C-methyl-D-erythritol 2,4-cyclodiphosphate synthase: ispF (IU367_17620).
(6) 2-C-Methyl-D-erythritol 2,4-cyclodiphosphate <=> 1-Hydroxy-2-methyl-2-butenyl 4-diphosphate. 2-C-Methyl-D-erythritol 2,4-cyclodiphosphate + 2 Reduced ferredoxin <=> 1-Hydroxy-2-methyl-2-butenyl 4-diphosphate + H2O + 2 Oxidized ferredoxin (R08689, EC 1.17.7.1). Catalysed by (E)-4-hydroxy-3-methylbut-2-enyl-diphosphate synthase: ispG (IU367_13105). Alternatively: 1-Hydroxy-2-methyl-2-butenyl 4-diphosphate + H2O + Oxidized flavodoxin <=> 2-C-Methyl-D-erythritol 2,4-cyclodiphosphate + Reduced flavodoxin (R10859, EC 1.17.7.3). Catalysed by (E)-4-hydroxy-3-methylbut-2-enyl-diphosphate synthase: ispG.
(7) 1-Hydroxy-2-methyl-2-butenyl 4-diphosphate <=> Isopentenyl diphosphate. 1-Hydroxy-2-methyl-2-butenyl 4-diphosphate + 2 Reduced ferredoxin + 2 H+ <=> Isopentenyl diphosphate + 2 Oxidized ferredoxin + H2O (R05884, EC 1.17.7.4). Catalysed by 4-hydroxy-3-methylbut-2-en-1-yl diphosphate reductase: ispH (IU367_18305).
(8) Isopentenyl diphosphate <=> Dimethylallyl diphosphate. Reaction R01123. No gene is listed for this step.

[Pimeloyl-ACP biosynthesis, BioC-BioH pathway, malonyl-ACP => pimeloyl-ACP (module M00572, partly present)]
(1) Malonyl-[acyl-carrier protein] <=> Malonyl-[acp] methyl ester. S-Adenosyl-L-methionine + Malonyl-[acyl-carrier protein] <=> S-Adenosyl-L-homocysteine + Malonyl-[acp] methyl ester (R09543, EC 2.1.1.197). Catalysed by malonyl-CoA O-methyltransferase: bioC (IU367_14515).
(2) Malonyl-[acp] methyl ester <=> 3-Ketoglutaryl-[acp] methyl ester. Malonyl-[acp] methyl ester + Malonyl-[acyl-carrier protein] <=> 3-Ketoglutaryl-[acp] methyl ester + CO2 + Acyl-carrier protein (R10115, EC 2.3.1.179, 2.3.1.41). Catalysed by 3-oxoacyl-[acyl-carrier-protein] synthase I: IU367_04455, fabB; 3-oxoacyl-[acyl-carrier-protein] synthase II: IU367_04470, fabF.
(3) 3-Ketoglutaryl-[acp] methyl ester <=> 3-Hydroxyglutaryl-[acp] methyl ester. 3-Ketoglutaryl-[acp] methyl ester + NADPH + H+ <=> 3-Hydroxyglutaryl-[acp] methyl ester + NADP+ (R10116, EC 1.1.1.100). Catalysed by 3-oxoacyl-[acyl-carrier protein] reductase: fabG, IU367_11850, IU367_19465.
(4) 3-Hydroxyglutaryl-[acp] methyl ester <=> Enoylglutaryl-[acp] methyl ester. 3-Hydroxyglutaryl-[acp] methyl ester <=> Enoylglutaryl-[acp] methyl ester + H2O (R10117, EC 4.2.1.59). Catalysed by 3-hydroxyacyl-[acyl-carrier-protein] dehydratase: fabZ.
(5) Enoylglutaryl-[acp] methyl ester <=> Glutaryl-[acp] methyl ester. Reaction R10118. No gene is listed for this step.
(6) Glutaryl-[acp] methyl ester <=> 3-Ketopimeloyl-[acp] methyl ester. Glutaryl-[acp] methyl ester + Malonyl-[acyl-carrier protein] <=> 3-Ketopimeloyl-[acp] methyl ester + CO2 + Acyl-carrier protein (R10119, EC 2.3.1.179, 2.3.1.41). Catalysed by 3-oxoacyl-[acyl-carrier-protein] synthase I: IU367_04455, fabB; 3-oxoacyl-[acyl-carrier-protein] synthase II: IU367_04470, fabF.
(7) 3-Ketopimeloyl-[acp] methyl ester <=> 3-Hydroxypimeloyl-[acp] methyl ester. 3-Ketopimeloyl-[acp] methyl ester + NADPH + H+ <=> 3-Hydroxypimeloyl-[acp] methyl ester + NADP+ (R10120, EC 1.1.1.100). Catalysed by 3-oxoacyl-[acyl-carrier protein] reductase: fabG, IU367_11850, IU367_19465.
(8) 3-Hydroxypimeloyl-[acp] methyl ester <=> Enoylpimeloyl-[acp] methyl ester. 3-Hydroxypimeloyl-[acp] methyl ester <=> Enoylpimeloyl-[acp] methyl ester + H2O (R10121, EC 4.2.1.59). Catalysed by 3-hydroxyacyl-[acyl-carrier-protein] dehydratase: fabZ.
(9) Enoylpimeloyl-[acp] methyl ester <=> Pimeloyl-[acyl-carrier protein] methyl ester. Reaction R10122. No gene is listed for this step.
(10) Pimeloyl-[acyl-carrier protein] methyl ester <=> Pimeloyl-[acyl-carrier protein]. Pimeloyl-[acyl-carrier protein] methyl ester + H2O <=> Pimeloyl-[acyl-carrier protein] + Methanol (R09725, EC 3.1.1.85). Catalysed by pimeloyl-[acyl-carrier protein] methyl ester esterase: bioH (IU367_01125).

[PreQ1 biosynthesis, GTP => 7-Aminomethyl-7-deazaguanine (module M00988, partly present)]
(1) GTP <=> Formamidopyrimidine nucleoside triphosphate. Reaction R00428 (folE), as in step 1 of module M00126.
(2) Formamidopyrimidine nucleoside triphosphate <=> 2,5-Diaminopyrimidine nucleoside triphosphate. Reaction R05046 (folE), as in step 2 of module M00126.
(3) 2,5-Diaminopyrimidine nucleoside triphosphate <=> 2,5-Diamino-6-(5'-triphosphoryl-3',4'-trihydroxy-2'-oxopentyl)-amino-4-oxopyrimidine. Reaction R05048 (folE), as in step 3 of module M00126.
(4) 2,5-Diamino-6-(5'-triphosphoryl-3',4'-trihydroxy-2'-oxopentyl)-amino-4-oxopyrimidine <=> 7,8-Dihydroneopterin 3'-triphosphate. Reaction R04639 (folE), as in step 4 of module M00126.
(5) 7,8-Dihydroneopterin 3'-triphosphate <=> 6-Carboxy-5,6,7,8-tetrahydropterin. Reaction R09959. No gene is listed for this step.
(6) 6-Carboxy-5,6,7,8-tetrahydropterin <=> 7-Carboxy-7-carbaguanine. 6-Carboxy-5,6,7,8-tetrahydropterin <=> 7-Carboxy-7-carbaguanine + Ammonia (R10002, EC 4.3.99.3). Catalysed by 7-carboxy-7-deazaguanine synthase: queE (IU367_12815).
(7) 7-Carboxy-7-carbaguanine <=> 7-Cyano-7-carbaguanine. 2 ATP + Ammonia + 7-Carboxy-7-carbaguanine <=> 2 AMP + 2 Diphosphate + 7-Cyano-7-carbaguanine (R09978, EC 6.3.4.20). Catalysed by 7-cyano-7-deazaguanine synthase: queC (IU367_12820).
(8) 7-Cyano-7-carbaguanine <=> 7-Aminomethyl-7-carbaguanine. 7-Aminomethyl-7-carbaguanine + 2 NADP+ <=> 7-Cyano-7-carbaguanine + 2 NADPH + 2 H+ (R07605, EC 1.7.1.13). Catalysed by 7-cyano-7-deazaguanine reductase: queF (IU367_16185).

[Formaldehyde assimilation, serine pathway (module M00346, partly present)]
(1) Glycine <=> L-Serine. Reaction R00945 (IU367_04705), as in step 1 of module M00140.
(2) L-Serine <=> Hydroxypyruvate. Reaction R00588. No gene is listed for this step.
(3) Hydroxypyruvate <=> D-Glycerate. D-Glycerate + NAD+ <=> Hydroxypyruvate + NADH + H+ (R01388, EC 1.1.1.29). Catalysed by glycerate dehydrogenase: IU367_05325.
(4) D-Glycerate <=> 2-Phospho-D-glycerate. D-Glycerate + ATP <=> 2-Phospho-D-glycerate + ADP (R08572, EC 2.7.1.165). Catalysed by glycerate 2-kinase: IU367_18530.
(5) 2-Phospho-D-glycerate <=> Phosphoenolpyruvate. Reaction R00658 (eno), as in step 9 of module M00001.
(6) Phosphoenolpyruvate <=> Oxaloacetate. Reaction R00345 (ppc), as in step 3 of module M00173.
(7) Oxaloacetate <=> (S)-Malate. Reaction R00342 (mdh), as in step 10 of module M00009.
(8) (S)-Malate <=> L-Malyl-CoA. Reaction R01256. No gene is listed for this step.
(9) L-Malyl-CoA <=> Glyoxylate. Reaction R00473. No gene is listed for this step.
(10) Glyoxylate <=> Glycine. Reaction R00588. No gene is listed for this step.

[Pantothenate biosynthesis, valine/L-aspartate => pantothenate (module M00119, partly present)]
(1) L-Valine <=> 3-Methyl-2-oxobutanoic acid. Reaction R01214 (IU367_21055), as in step 5 of module M00019.
(2) 3-Methyl-2-oxobutanoic acid <=> 2-Dehydropantoate. 5,10-Methylenetetrahydrofolate + 3-Methyl-2-oxobutanoic acid + H2O <=> Tetrahydrofolate + 2-Dehydropantoate (R01226, EC 2.1.2.11). Catalysed by 3-methyl-2-oxobutanoate hydroxymethyltransferase: panB (IU367_03775).
(3) 2-Dehydropantoate <=> (R)-Pantoate. (R)-Pantoate + NADP+ <=> 2-Dehydropantoate + NADPH + H+ (R02472, EC 1.1.1.169). Catalysed by 2-dehydropantoate 2-reductase: IU367_16335.
(4) New starting compound: L-Aspartate <=> beta-Alanine. L-Aspartate <=> beta-Alanine + CO2 (R00489, EC 4.1.1.15). Catalysed by glutamate decarboxylase: IU367_17300.
(5) (R)-Pantoate + beta-Alanine <=> Pantothenate. ATP + (R)-Pantoate + beta-Alanine <=> AMP + Diphosphate + Pantothenate (R02473, EC 6.3.2.1). Catalysed by pantoate--beta-alanine ligase: panC (IU367_03770).

[Semi-phosphorylative Entner-Doudoroff pathway, gluconate => glycerate-3P (module M00308, partly present)]
(1) D-Gluconic acid <=> 2-Dehydro-3-deoxy-D-gluconate. Reaction R01538. No gene is listed for this step.
(2) 2-Dehydro-3-deoxy-D-gluconate <=> 2-Dehydro-3-deoxy-6-phospho-D-gluconate. ATP + 2-Dehydro-3-deoxy-D-gluconate <=> ADP + 2-Dehydro-3-deoxy-6-phospho-D-gluconate (R01541, EC 2.7.1.45). Catalysed by 2-dehydro-3-deoxygluconokinase: IU367_09060.
(3) 2-Dehydro-3-deoxy-6-phospho-D-gluconate <=> D-Glyceraldehyde 3-phosphate + Pyruvate (R05605, EC 4.1.2.14). Catalysed by 2-dehydro-3-deoxyphosphogluconate aldolase / (4S)-4-hydroxy-2-oxoglutarate aldolase: IU367_01075, IU367_09065.
(4) D-Glyceraldehyde 3-phosphate <=> 3-Phospho-D-glyceroyl phosphate. Reaction R01061 (gap, IU367_04570), as in step 6 of module M00001.
(5) 3-Phospho-D-glyceroyl phosphate <=> 3-Phospho-D-glycerate. Reaction R01512 (IU367_17790), as in step 7 of module M00001.

[Arginine succinyltransferase pathway, arginine => glutamate (module M00879, partly present)]
(1) L-Arginine <=> N2-Succinyl-L-arginine. Succinyl-CoA + L-Arginine <=> CoA + N2-Succinyl-L-arginine (R00832, EC 2.3.1.109). Catalysed by arginine N-succinyltransferase: astA (IU367_05565).
(2) N2-Succinyl-L-arginine <=> N2-Succinyl-L-ornithine. N2-Succinyl-L-arginine + 2 H2O <=> N2-Succinyl-L-ornithine + CO2 + 2 Ammonia (R04189, EC 3.5.3.23). Catalysed by succinylarginine dihydrolase: astB (IU367_05950).
(3) N2-Succinyl-L-ornithine <=> N-Succinyl-L-glutamate 5-semialdehyde. Reaction R04217. No gene is listed for this step.
(4) N-Succinyl-L-glutamate 5-semialdehyde <=> N-Succinyl-L-glutamate. N-Succinyl-L-glutamate 5-semialdehyde + NAD+ + H2O <=> N-Succinyl-L-glutamate + NADH + H+ (R05049, EC 1.2.1.71). Catalysed by succinylglutamic semialdehyde dehydrogenase: astD (IU367_05570).
(5) N-Succinyl-L-glutamate <=> L-Glutamate. N-Succinyl-L-glutamate + H2O <=> L-Glutamate + Succinate (R00411, EC 3.5.1.96). Catalysed by succinylglutamate desuccinylase: astE (IU367_07180).

[Isoleucine biosynthesis, pyruvate => 2-oxobutanoate (module M00535, partly present)]
(1) Pyruvate <=> (R)-2-Methylmalate. Reaction R07399. No gene is listed for this step.
(2) (R)-2-Methylmalate <=> 2-Methylmaleate. (R)-2-Methylmalate <=> 2-Methylmaleate + H2O (R03896, EC 4.2.1.35). Catalysed by 3-isopropylmalate/(R)-2-methylmalate dehydratase large subunit: leuC; 3-isopropylmalate/(R)-2-methylmalate dehydratase small subunit: leuD.
(3) 2-Methylmaleate <=> D-erythro-3-Methylmalate. 2-Methylmaleate + H2O <=> D-erythro-3-Methylmalate (R03898, EC 4.2.1.35). Catalysed by 3-isopropylmalate/(R)-2-methylmalate dehydratase large subunit: leuC; 3-isopropylmalate/(R)-2-methylmalate dehydratase small subunit: leuD.
(4) D-erythro-3-Methylmalate <=> 2-Oxobutanoate. 2-Oxobutanoate + CO2 + NADH + H+ <=> D-erythro-3-Methylmalate + NAD+ (R00994, EC 1.1.1.85). Catalysed by 3-isopropylmalate dehydrogenase: leuB.

[Cysteine biosynthesis, methionine => cysteine (module M00609, partly present)]
(1) L-Methionine <=> S-Adenosyl-L-methionine. Orthophosphate + Diphosphate + S-Adenosyl-L-methionine <=> ATP + L-Methionine + H2O (R00177, EC 2.5.1.6). Catalysed by S-adenosylmethionine synthetase: IU367_05850.
(2) S-Adenosyl-L-methionine <=> S-Adenosyl-L-homocysteine. Reaction R10404. No gene is listed for this step.
(3) S-Adenosyl-L-homocysteine <=> S-Ribosyl-L-homocysteine. S-Adenosyl-L-homocysteine + H2O <=> S-Ribosyl-L-homocysteine + Adenine (R00194, EC 3.2.2.9). Catalysed by adenosylhomocysteine nucleosidase: mtnN (IU367_13355), IU367_16895.
(4) S-Ribosyl-L-homocysteine <=> L-Homocysteine. S-Ribosyl-L-homocysteine <=> (S)-4,5-Dihydroxypentane-2,3-dione + L-Homocysteine (R01291, EC 4.4.1.21). Catalysed by S-ribosylhomocysteine lyase: luxS (IU367_18230).
(5) L-Homocysteine <=> L-Cystathionine. Reaction R10305. No gene is listed for this step.
(6) L-Cystathionine <=> L-Cysteine. Reaction R01001. No gene is listed for this step.

[Thiamine salvage pathway, HMP/HET => TMP (module M00899, partly present)]
(1) 5-(2-Hydroxyethyl)-4-methylthiazole <=> 4-Methyl-5-(2-phosphooxyethyl)thiazole. Reaction R04448. No gene is listed for this step.
(2) New starting compound: 4-Amino-5-hydroxymethyl-2-methylpyrimidine <=> 4-Amino-2-methyl-5-(phosphooxymethyl)pyrimidine. ATP + 4-Amino-5-hydroxymethyl-2-methylpyrimidine <=> ADP + 4-Amino-2-methyl-5-(phosphooxymethyl)pyrimidine (R03471, EC 2.7.1.49). Catalysed by hydroxymethylpyrimidine kinase / phosphomethylpyrimidine kinase / thiamine-phosphate diphosphorylase: thiE.
(3) 4-Amino-2-methyl-5-(phosphooxymethyl)pyrimidine <=> 4-Amino-5-hydroxymethyl-2-methylpyrimidine diphosphate. Reaction R04509 (thiE), as in step 7 of module M00127.
(4) 4-Amino-5-hydroxymethyl-2-methylpyrimidine diphosphate + 4-Methyl-5-(2-phosphooxyethyl)thiazole <=> Thiamin monophosphate. 4-Amino-5-hydroxymethyl-2-methylpyrimidine diphosphate + 4-Methyl-5-(2-phosphooxyethyl)thiazole <=> Diphosphate + Thiamin monophosphate (R03223, EC 2.5.1.3). Catalysed by hydroxymethylpyrimidine kinase / phosphomethylpyrimidine kinase / thiamine-phosphate diphosphorylase: thiE.

[C10-C20 isoprenoid biosynthesis, bacteria (module M00364, partly present)]
(1) Dimethylallyl diphosphate + Isopentenyl diphosphate <=> Geranyl diphosphate. Dimethylallyl diphosphate + Isopentenyl diphosphate <=> Diphosphate + Geranyl diphosphate (R01658, EC 2.5.1.1). Catalysed by farnesyl diphosphate synthase: ispA (IU367_04785).
(2) Geranyl diphosphate + Isopentenyl diphosphate <=> trans,trans-Farnesyl diphosphate. Geranyl diphosphate + Isopentenyl diphosphate <=> Diphosphate + trans,trans-Farnesyl diphosphate (R02003, EC 2.5.1.10). Catalysed by farnesyl diphosphate synthase: ispA.
(3) trans,trans-Farnesyl diphosphate + Isopentenyl diphosphate <=> Geranylgeranyl diphosphate. Reaction R02061. No gene is listed for this step.

[Polyamine biosynthesis, arginine => agmatine => putrescine => spermidine (module M00133, partly present)]
(1) L-Arginine <=> Agmatine. L-Arginine <=> Agmatine + CO2 (R00566, EC 4.1.1.19). Catalysed by arginine decarboxylase: speA (IU367_13905).
(2) Agmatine <=> Putrescine. Reaction R01157. No gene is listed for this step.
(3) New starting compound: S-Adenosyl-L-methionine <=> S-Adenosylmethioninamine. Reaction R00178. No gene is listed for this step.
(4) S-Adenosylmethioninamine + Putrescine <=> Spermidine. S-Adenosylmethioninamine + Putrescine <=> 5'-Methylthioadenosine + Spermidine (R01920, EC 2.5.1.16). Catalysed by spermidine synthase: IU367_01035.

[Acylglycerol degradation (module M00098, partly present)]
(1) Triacylglycerol <=> 1,2-Diacyl-sn-glycerol. Triacylglycerol + H2O <=> 1,2-Diacyl-sn-glycerol + Fatty acid (R02250, EC 3.1.1.3). Catalysed by triacylglycerol lipase: IU367_02215, IU367_10885.
(2) 1,2-Diacyl-sn-glycerol <=> 1-Acylglycerol. 1,2-Diacyl-sn-glycerol + H2O <=> 1-Acylglycerol + Fatty acid (R02687, EC 3.1.1.3). Catalysed by triacylglycerol lipase: IU367_02215, IU367_10885.
(3) 1-Acylglycerol <=> Glycerol. Reaction R01351. No gene is listed for this step.

[Glycogen degradation, glycogen => glucose-6P (module M00855, partly present)]
(1) Starch <=> D-Glucose 1-phosphate. Starch + Orthophosphate <=> Amylose + D-Glucose 1-phosphate (R02111, EC 2.4.1.1). Catalysed by glycogen phosphorylase: IU367_09850; 4-alpha-glucanotransferase: malQ (IU367_03400).
(2) D-Glucose 1-phosphate <=> D-Glucose 6-phosphate (R08639, EC 5.4.2.2). Catalysed by phosphoglucomutase: IU367_14275.

[GDP-DDmanHep biosynthesis, sedoheptulose-7P => GDP-DDmanHep (module M01028, partly present)]
(1) Sedoheptulose 7-phosphate <=> D-glycero-alpha-D-manno-Heptose 7-phosphate (R09769, EC 5.3.1.28). Catalysed by D-sedoheptulose 7-phosphate isomerase: lpcA.
(2) D-glycero-alpha-D-manno-Heptose 7-phosphate <=> D-glycero-alpha-D-manno-Heptose 1,7-bisphosphate. Reaction R09770. No gene is listed for this step.
(3) D-glycero-alpha-D-manno-Heptose 1,7-bisphosphate <=> D-glycero-alpha-D-manno-Heptose 1-phosphate. D-glycero-alpha-D-manno-Heptose 1,7-bisphosphate + H2O <=> D-glycero-alpha-D-manno-Heptose 1-phosphate + Orthophosphate (R09771, EC 3.1.3.83). Catalysed by D-glycero-D-manno-heptose 1,7-bisphosphate phosphatase: gmhB.
(4) D-glycero-alpha-D-manno-Heptose 1-phosphate <=> GDP-D-glycero-alpha-D-manno-heptose. Reaction R09772. No gene is listed for this step.

[Further reactions]
* 3-Oxopropanoate <=> 3-Hydroxypropanoate. 3-Hydroxypropanoate + NADP+ <=> 3-Oxopropanoate + NADPH + H+ (R09289, EC 1.1.1.-). Catalysed by 3-hydroxy acid dehydrogenase / malonic semialdehyde reductase: IU367_02155.
* 3-Hydroxypropionyl-CoA <=> Propenoyl-CoA. 3-Hydroxypropionyl-CoA <=> Propenoyl-CoA + H2O (R03045, EC 4.2.1.17). Catalysed by 3-hydroxyacyl-CoA dehydrogenase / enoyl-CoA hydratase / 3-hydroxybutyryl-CoA epimerase: fadJ; 3-hydroxyacyl-CoA dehydrogenase / enoyl-CoA hydratase / 3-hydroxybutyryl-CoA epimerase / enoyl-CoA isomerase: fadB.
* Propenoyl-CoA <=> Propanoyl-CoA. Propanoyl-CoA + NADP+ <=> Propenoyl-CoA + NADPH + H+ (R00919, EC 1.3.1.-). Catalysed by acrylyl-CoA reductase (NADPH): IU367_00525.
* Acetaldehyde <=> Acetyl-CoA. Acetaldehyde + CoA + NAD+ <=> Acetyl-CoA + NADH + H+ (R00228, EC 1.2.1.10). Catalysed by acetaldehyde dehydrogenase (acetylating): IU367_15310; acetaldehyde dehydrogenase / alcohol dehydrogenase: adhE (IU367_08620).
* 3-Oxo-OPC8-CoA <=> OPC6-CoA. OPC6-CoA + Acetyl-CoA <=> CoA + 3-Oxo-OPC8-CoA (R07891, EC 2.3.1.16). Catalysed by acetyl-CoA acyltransferase: fadI, fadA.
* 3-Oxo-OPC6-CoA <=> OPC4-CoA. OPC4-CoA + Acetyl-CoA <=> CoA + 3-Oxo-OPC6-CoA (R07895, EC 2.3.1.16). Catalysed by acetyl-CoA acyltransferase: fadI, fadA.
* 3-Oxo-OPC4-CoA <=> (+)-7-Isojasmonic acid CoA. (+)-7-Isojasmonic acid CoA + Acetyl-CoA <=> CoA + 3-Oxo-OPC4-CoA (R07899, EC 2.3.1.16). Catalysed by acetyl-CoA acyltransferase: fadI, fadA.
* Acetoacetyl-CoA <=> (R)-3-Hydroxybutanoyl-CoA. (R)-3-Hydroxybutanoyl-CoA + NADP+ <=> Acetoacetyl-CoA + NADPH + H+ (R01977, EC 1.1.1.36). Catalysed by acetoacetyl-CoA reductase: IU367_09585.
* 2-Oxoglutarate <=> L-Glutamate. L-Glutamate + NADP+ + H2O <=> 2-Oxoglutarate + Ammonia + NADPH + H+ (R00248, EC 1.4.1.13, 1.4.1.4). Catalysed by glutamate dehydrogenase (NADP+): gdhA (IU367_13840); glutamate synthase (NADPH) large chain: gltB (IU367_08160); glutamate synthase (NADPH) small chain: IU367_08155.
* 5'-Methylthioadenosine <=> 5-Methylthio-D-ribose. 5'-Methylthioadenosine + H2O <=> Adenine + 5-Methylthio-D-ribose (R01401, EC 3.2.2.9). Catalysed by adenosylhomocysteine nucleosidase: mtnN, IU367_16895.
* 5'-Methylthioadenosine <=> S-Methyl-5-thio-D-ribose 1-phosphate. 5'-Methylthioadenosine + Orthophosphate <=> Adenine + S-Methyl-5-thio-D-ribose 1-phosphate (R01402, EC 2.4.2.28). Catalysed by purine-nucleoside/S-methyl-5'-thioadenosine phosphorylase / adenosine deaminase: pgeF.
* 4-Methylthio-2-oxobutanoic acid <=> L-Methionine. 4-Methylthio-2-oxobutanoic acid + L-Glutamate <=> L-Methionine + 2-Oxoglutarate (R07396, EC 2.6.1.57). Catalysed by aromatic-amino-acid transaminase: IU367_18620.
* trans-Anhydromevalonate 5-phosphate <=> Isopentenyl phosphate. trans-Anhydromevalonate 5-phosphate <=> Isopentenyl phosphate + CO2 (R12895, EC 4.1.1.126). Catalysed by flavin prenyltransferase: IU367_03725.
* 5-Aminopentanoate <=> 5-Oxopentanoate. 5-Aminopentanoate + 2-Oxoglutarate <=> 5-Oxopentanoate + L-Glutamate (R02274, EC 2.6.1.48). Catalysed by 4-aminobutyrate aminotransferase / (S)-3-amino-2-methylpropionate transaminase / 5-aminovalerate transaminase: gabT.
* 5-Oxopentanoate <=> Glutarate. 5-Oxopentanoate + NAD+ + H2O <=> Glutarate + NADH + H+ (R02401, EC 1.2.1.20). Catalysed by succinate-semialdehyde dehydrogenase / glutarate-semialdehyde dehydrogenase: IU367_06500.
* L-Lysine <=> D-Lysine (R00460, EC 5.1.1.10). Catalysed by amino-acid racemase: IU367_03535; amino-acid racemase: alr (IU367_08670).
* L-2-Aminoadipate <=> 2-Oxoadipate. L-2-Aminoadipate + 2-Oxoglutarate <=> 2-Oxoadipate + L-Glutamate (R01939, EC 2.6.1.39). Catalysed by 2-aminoadipate transaminase: IU367_17230.
